One subsystem of 2702.491 (emmamglass/bacterialvaginosis_interactions), a genome-scale metabolic model of Gardnerella vaginalis: 9 reactions and 10 genes.
The model file names no subsystems; reactions are grouped by the subsystem or pathway that their identifiers have in BiGG, VMH, KEGG or MetaCyc, so a group may be only a fragment of its pathway.
Gene identifiers with a prefix, such as mka:MK0192, appear to be sequence matches in KEGG and can belong to other species.

reaction | equation | compartment | EC | gene rule | PMID
Magnesium-protoporphyrin IX chelatase | Mg + Protoporphyrin + H2O + ATP <-> Phosphate + Mg-protoporphyrin IX + ADP + 3 H+ | cytosol | 6.6.1.1 | mka:MK0192 or ssan:NX02_18490 | -
(S)-4-Amino-5-oxopentanoate 4,5-aminomutase | L-Glutamate1-semialdehyde <-> 5-Aminolevulinate | cytosol | 5.4.3.8 | ckp:ckrop_1905 | -
S-Adenosyl-L-Methionine:Cobalt-Precorrin-5B (C1)-Methyltransferase | Cobalt-precorrin 5B + S-Adenosyl-L-methionine <-> Cobalt-precorrin 6 + S-Adenosyl-homocysteine + H+ | cytosol | 2.1.1.195 | pth:PTH_0951 or fpr:FP2_02770 or fpra:CG447_11805 | -
S-adenosyl-L-methionine:precorrin-4 C11 methyltransferase | Precorrin 4 + S-Adenosyl-L-methionine <-> Precorrin 5 + S-Adenosyl-homocysteine + H+ | cytosol | 2.1.1.133 | metz:METMT2_0447 | -
Precorrin-4 C11-Methyltransferase | Cobalt-precorrin 4 + S-Adenosyl-L-methionine <-> Cobalt-precorrin 5 + S-Adenosyl-homocysteine | cytosol | 2.1.1.133 | metz:METMT2_0447 | -
Coproporphyrinogen-Iii:S-Adenosyl-L-Methionine Oxidoreductase(Decarboxylating) | CoproporphyrinogenIII + 2 S-Adenosyl-L-methionine <-> ProtoporphyrinogenIX + 2 5'-Deoxyadenosine + 2 CO2 + 2 L-Methionine | cytosol | 1.3.98.3, 1.3.99.22 | sth:STH483 | -
adenosylcobyric acid synthase (glutamine-hydrolysing) | Adenosyl cobyrinate diamide + 4 H2O + 4 ATP + 4 L-Glutamine <-> Adenosylcobyric acid + 4 ADP + 4 Phosphate + 4 L-Glutamate + 4 H+ | cytosol | 6.3.5.10 | dor:Desor_2793 | -
Anaerobic Cobalt Chelatase | Co2+ + Sirohydrochlorin <-> Cobalt-precorrin 2 + 2 H+ | cytosol | 4.99.1.3 | kal:KALB_1452 | -
Fe(II):oxygen oxidoreductase | 4 Fe2+ + O2 + 4 H+ <-> 4 fe3 + 2 H2O | cytosol | 1.16.3.1 | - | -

Genes: mka:MK0192, ssan:NX02_18490, ckp:ckrop_1905, pth:PTH_0951, fpr:FP2_02770, fpra:CG447_11805, sth:STH483, dor:Desor_2793, metz:METMT2_0447, kal:KALB_1452

Subsystem: Porphyrin and chlorophyll metabolism